One subsystem of Lactobacillus crispatus 2029 (Tjmoutinho/Lactobacillus), a genome-scale metabolic model of Lactobacillus crispatus 2029: 4 reactions and 3 genes.
The model file names no subsystems; reactions are grouped by the subsystem or pathway that their identifiers have in BiGG, VMH, KEGG or MetaCyc, so a group may be only a fragment of its pathway.

1. rxn04779, EC 3.5.4.-
   H2O + H+ + Cyromazine <-> NH3 + N-Cyclopropylammeline  (cytosol)
   Genes: 1381118_._3_._peg_._2502

2. rxn04780, EC 3.5.4.-
   H2O + H+ + N-Cyclopropylammeline <-> NH3 + N-Cyclopropylammelide  (cytosol)
   Genes: 1381118_._3_._peg_._2502

3. rxn04781, EC 3.5.4.-
   H2O + H+ + N-Cyclopropylammelide <-> Cyanuric acid + Cyclopropylamine  (cytosol)
   Genes: 1381118_._3_._peg_._2502

4. biuret amidohydrolase, EC 3.5.1.84
   H2O + Biuret <-> NH3 + Allophanate  (cytosol)
   Genes: 1381118_._3_._peg_._1323 or 1381118_._3_._peg_._1445

Subsystem: Atrazine degradation